One subsystem of KBase model GCF_000013285.1, a genome-scale metabolic model of Clostridium perfringens ATCC 13124: 3 reactions and 1 gene.
The model file names no subsystems; reactions are grouped by the subsystem or pathway that their identifiers have in BiGG, VMH, KEGG or MetaCyc, so a group may be only a fragment of its pathway.

- NAD + 3-Hydroxyisobutyrate <=> NADH + H+ + 3-Oxo-2-methylpropanoate in the cytosol. 3-Hydroxy-2-methylpropanoate:NAD+ oxidoreductase (EC 1.1.1.31), encoded by CPF_RS12605.
- NAD + 2-Isopropylmalate => NADH + CO2 + 4MOP in the cytosol. 3-isopropylmalate dehydrogenase, no gene assigned.
- NADH + H+ + Dimethylacryloyl-CoA => NAD + Isovaleryl-CoA in the cytosol. acyl-CoA dehydrogenase (isovaleryl-CoA) (EC 1.3.99.10), no gene assigned.

Subsystem: Valine, leucine, and isoleucine metabolism